One subsystem of ecModel_batch (SysBioChalmers/EnzymeConstrained_humanModels), a genome-scale metabolic model of Homo sapiens: 45 reactions and 41 genes.
The model file names no subsystems; reactions are grouped by the subsystem or pathway that their identifiers have in BiGG, VMH, KEGG or MetaCyc, so a group may be only a fragment of its pathway.

- dehydroalanine + H+ + NADPH + PAPS -> L-cysteate + NADP+ + PAP in the cytosol. HMR_8062, encoded by MPST or TST.
- AKG + L-cysteate -> pmet_HMR_8066_REV in the cytosol. (reversible) (arm), encoded by GOT1 or GOT2.
- H2O + SAH -> pmet_HMR_3877 in the cytosol. (arm), encoded by AHCY or AHCYL2 or AHCYL1.
- homocysteine [cytosol] + serine [cytosol] + 8.16993e-06 prot_P35520 [extracellular] -> H2O [cytosol] + L-cystathionine [cytosol]. (No1), encoded by CBS.
- H2O [cytosol] + L-cystathionine [cytosol] + 3.7037e-05 prot_P32929 [extracellular] -> 2-oxobutyrate [cytosol] + cysteine [cytosol] + NH3 [cytosol]. (No1), encoded by CTH.
- AKG + cysteine -> pmet_HMR_3912 in the cytosol. (arm), encoded by GOT1 or GOT2.
- cysteine [cytosol] + H2O [cytosol] + 3.7037e-05 prot_P32929 [extracellular] -> H2S [cytosol] + NH3 [cytosol] + pyruvate [cytosol]. (No1), encoded by CTH.
- H2S [cytosol] + serine [cytosol] + 7.12251e-06 prot_P35520 [extracellular] -> cysteine [cytosol] + H2O [cytosol]. (No1), encoded by CBS.
- 2 cysteine + NADP+ -> pmet_HMR_3995_REV in the cytosol. (reversible) (arm), encoded by ATG9B or TXNRD2 or TXNRD3 or TXNRD1.
- 5-methyl-THF [cytosol] + homocysteine [cytosol] + 4.11726e-05 prot_Q99707 [extracellular] -> methionine [cytosol] + THF [cytosol]. (No1), encoded by MTR.
- ATP + H2O + methionine -> pmet_HMR_3875 in the cytosol. (arm), encoded by MAT2B or MAT1A or MAT2A.
- H2O [cytosol] + methionine [cytosol] + O2 [cytosol] + 1.06838e-05 prot_Q96RQ9 [extracellular] -> 4-methylthio-2-oxobutanoic acid [cytosol] + H2O2 [cytosol] + NH3 [cytosol]. (No1), encoded by IL4I1.
- 4-methylthio-2-oxobutanoic acid [cytosol] + glutamate [cytosol] + 3.34672e-06 prot_P17735 [extracellular] -> AKG [cytosol] + methionine [cytosol]. (No1), encoded by TAT.
- acetate [cytosol] + methionine [cytosol] + 1.56937e-06 prot_Q03154 [extracellular] -> H2O [cytosol] + N-acetylmethionine [cytosol]. (reversible) (No1), encoded by ACY1.
- H2O [cytosol] + N-acetylmethionine [cytosol] + 0.000120773 prot_Q03154 [extracellular] -> acetate [cytosol] + methionine [cytosol]. (No1), encoded by ACY1.
- H2O + homocysteine-thiolactone -> pmet_HMR_3920 in the cytosol. (arm), encoded by PON1 or PON3 or PON2.
- mercaptopyruvate + sulfite -> pmet_HMR_3928 in the cytosol. (arm), encoded by MPST or TST.
- cystine + H+ + NADPH -> pmet_HMR_3995 in the cytosol. (arm), encoded by ATG9B or TXNRD2 or TXNRD3 or TXNRD1.
- DNA + SAM -> pmet_HMR_4072 in the cytosol. (arm), encoded by DNMT3B or TRDMT1 or DNMT3A or DNMT1.
- H2O [mitochondria] + O2 [mitochondria] + sulfite [mitochondria] + 9.88533e-06 prot_P51687 [extracellular] -> H2O2 [mitochondria] + sulfate [mitochondria]. (No1), encoded by SUOX.
- methylthioribose-1p [cytosol] + 8.34168e-08 prot_Q9BV20 [extracellular] -> S-methyl-5-thio-D-ribulose-1-phosphate [cytosol]. (No1), encoded by MRI1.
- S-methyl-5-thio-D-ribulose-1-phosphate [cytosol] + 1.6835e-05 prot_Q96GX9 [extracellular] -> 2,3-diketo-5-methylthiopentyl-1-phosphate [cytosol] + H2O [cytosol]. (No1), encoded by APIP.
- 2,3-diketo-5-methylthiopentyl-1-phosphate [cytosol] + H2O [cytosol] + 2.80442e-05 prot_Q9UHY7 [extracellular] -> 1,2-dihydroxy-5-(methylthio)pent-1-en-3-one [cytosol] + Pi [cytosol]. (No1), encoded by ENOPH1.
- 1,2-dihydroxy-5-(methylthio)pent-1-en-3-one [cytosol] + O2 [cytosol] + 2.35405e-05 prot_Q9BV57 [extracellular] -> 3-(methylthio)propionic acid [cytosol] + CO [cytosol] + formate [cytosol]. (No1), encoded by ADI1.
- 1,2-dihydroxy-5-(methylthio)pent-1-en-3-one [cytosol] + O2 [cytosol] + 2.35405e-05 prot_Q9BV57 [extracellular] -> 4-methylthio-2-oxobutanoic acid [cytosol] + formate [cytosol]. (No1), encoded by ADI1.
- mercaptopyruvate + sulfite -> pmet_HMR_6515 in the cytosol. (arm), encoded by MPST or TST.
- hydrogen-cyanide + mercaptopyruvate -> pmet_HMR_6518 in the cytosol. (arm), encoded by MPST or TST.
- 3-mercaptolactate + NAD+ -> pmet_HMR_6519 in the cytosol. (arm), encoded by LDHB or UEVLD or LDHC or LDHAL6A or LDHAL6B.
- hydrogen-cyanide + thiosulfate -> pmet_HMR_6520 in the mitochondria. (arm), encoded by MPST or TST.
- 3-sulfopyruvate + glutamate -> pmet_HMR_8066 in the cytosol. (arm), encoded by GOT1 or GOT2.
- (S)-3-sulfolactate + NAD+ -> pmet_HMR_8068 in the cytosol. (arm), encoded by MDH1 or MDH1B.
- DNA + SAM -> pmet_HMR_8641 in the nucleus. (arm), encoded by DNMT3B or TRDMT1 or DNMT3A or DNMT1.
- glutamate + mercaptopyruvate -> pmet_HMR_3912_REV in the cytosol. (reversible) (arm), encoded by GOT1 or GOT2.
- homocysteine -> pmet_HMR_3920_REV in the cytosol. (reversible) (arm), encoded by PON1 or PON3 or PON2.
- H+ + mercaptopyruvate + NADH -> pmet_HMR_6519_REV in the cytosol. (reversible) (arm), encoded by LDHB or UEVLD or LDHC or LDHAL6A or LDHAL6B.
- sulfite + thiocyanate -> pmet_HMR_6520_REV in the mitochondria. (reversible) (arm), encoded by MPST or TST.
- 3-sulfopyruvate + H+ + NADH -> pmet_HMR_8068_REV in the cytosol. (reversible) (arm), encoded by MDH1 or MDH1B.
- CoA [mitochondria] + N-acetylmethionine [mitochondria] + 7.21173e-05 prot_Q8N159 [extracellular] -> acetyl-CoA [mitochondria] + methionine [mitochondria]. (No1), encoded by NAGS.
- acetyl-CoA [mitochondria] + methionine [mitochondria] + 7.21173e-05 prot_Q8N159 [extracellular] -> CoA [mitochondria] + N-acetylmethionine [mitochondria]. (reversible) (No1), encoded by NAGS.
- acetyl-CoA [mitochondria] + cysteine [mitochondria] + 7.21173e-05 prot_Q8N159 [extracellular] -> CoA [mitochondria] + N-acetyl-L-cysteine [mitochondria]. (reversible) (No1), encoded by NAGS.
- CoA [mitochondria] + N-acetyl-L-cysteine [mitochondria] + 7.21173e-05 prot_Q8N159 [extracellular] -> acetyl-CoA [mitochondria] + cysteine [mitochondria]. (No1), encoded by NAGS.
- 3-sulfopyruvate [mitochondria] + glutamate [mitochondria] + 6.31313e-07 prot_P00505 [extracellular] -> AKG [mitochondria] + L-cysteate [mitochondria]. (No1), encoded by GOT2.
- AKG [mitochondria] + L-cysteate [mitochondria] + 6.31313e-07 prot_P00505 [extracellular] -> 3-sulfopyruvate [mitochondria] + glutamate [mitochondria]. (reversible) (No1), encoded by GOT2.
- 3-sulfopyruvate [mitochondria] + H+ [mitochondria] + NADH [mitochondria] + 3.5251e-08 prot_P40926 [extracellular] -> (S)-3-sulfolactate [mitochondria] + NAD+ [mitochondria]. (reversible) (No1), encoded by MDH2.
- (S)-3-sulfolactate [mitochondria] + NAD+ [mitochondria] + 1.85185e-06 prot_P40926 [extracellular] -> 3-sulfopyruvate [mitochondria] + H+ [mitochondria] + NADH [mitochondria]. (No1), encoded by MDH2.

Subsystem: Cysteine and methionine metabolism